One subsystem of outputA (diCenzo-GC/Tn-Core), a genome-scale metabolic model of an organism or community that the file does not name: 4 reactions and 2 genes.
The model file names no subsystems; reactions are grouped by the subsystem or pathway that their identifiers have in BiGG, VMH, KEGG or MetaCyc, so a group may be only a fragment of its pathway.

- 2-Oxoglutarate + L-Leucine <-> L-Glutamate + 4MOP in the cytosol. L-Leucine:2-oxoglutarate aminotransferase (EC 2.6.1.42, 2.6.1.6, 2.6.1.67), encoded by smc02896.
- 2-Oxoglutarate + L-Isoleucine <-> L-Glutamate + 3MOP in the cytosol. L-Isoleucine:2-oxoglutarate aminotransferase (EC 2.6.1.42), encoded by smc02896.
- L-Valine + 2-Oxoglutarate <-> 3-Methyl-2-oxobutanoate + L-Glutamate in the cytosol. L-Valine:2-oxoglutarate aminotransferase (EC 2.6.1.42, 2.6.1.6), encoded by smc02896.
- Acetyl-CoA + Propionyl-CoA <-> CoA + 2-Methylacetoacetyl-CoA in the cytosol. Propanoyl-CoA:acetyl-CoA C-acyltransferase (EC 2.3.1.16, 2.3.1.9), encoded by smc00262.

Subsystem: Valine, leucine and isoleucine degradation